One subsystem of YL45 (AGStecher/OMM12-Resource), a genome-scale metabolic model of Turicimonas muris: 6 reactions and 2 genes.

1. L-arogenate hydro-lyase (decarboxylating; L-phenylalanine-forming), EC 4.2.1.51
   H+ + Pretyrosine → H2O + CO2 + L-Phenylalanine  (cytosol)
   Genes: QQQ96389_1

2. L-Phenylalanine:2-oxoglutarate aminotransferase, EC 2.6.1.57
   2-Oxoglutarate + L-Phenylalanine ⇌ L-Glutamate + Phenylpyruvate  (cytosol)
   Genes: QQQ96120_1

3. L-Tyrosine:2-oxoglutarate aminotransferase, EC 2.6.1.57
   2-Oxoglutarate + L-Tyrosine ⇌ L-Glutamate + p-hydroxyphenylpyruvate  (cytosol)
   Genes: QQQ96120_1

4. 2-keto-4-methylthiobutyrate transamination, EC 2.6.1.57
   L-Glutamate + 4-methylthio 2-oxobutyrate ⇌ 2-Oxoglutarate + L-Methionine  (cytosol)
   Genes: QQQ96120_1

5. L-arogenate:2-oxoglutarate aminotransferase, EC 2.6.1.57
   Oxaloacetate + Pretyrosine ⇌ L-Aspartate + Prephenate  (cytosol)
   Genes: QQQ96120_1

6. prephenate hydro-lyase (decarboxylating; phenylpyruvate-forming), EC 4.2.1.51
   H+ + Prephenate → H2O + CO2 + Phenylpyruvate  (cytosol)
   Genes: QQQ96389_1

Subsystem: L-phenylalanine biosynthesis III (cytosolic, plants)